Cardiolipin Biosynthesis CL(i-14:0/17:0/i-19:0/24:0) (SMP0691208)

Organism: Rattus norvegicus
Category: Metabolite Pathway / Metabolic
Propagated by homology from SMP0237554

Description
Cardiolipin (CL) is an important component of the inner mitochondrial membrane where it constitutes about 20% of the total lipid composition. It is essential for the optimal function of numerous enzymes that are involved in mitochondrial energy metabolism (Wikipedia). Cardiolipin biosynthesis occurs mainly in the mitochondria, but there also exists an alternative synthesis route for CDP-diacylglycerol that takes place in the endoplasmic reticulum. This second route may supplement this pathway. All membrane-localized enzymes are coloured dark green in the image. First, dihydroxyacetone phosphate (or glycerone phosphate) from glycolysis is used by the cytosolic enzyme glycerol-3-phosphate dehydrogenase [NAD(+)] to synthesize sn-glycerol 3-phosphate. Second, the mitochondrial outer membrane enzyme glycerol-3-phosphate acyltransferase esterifies an acyl-group to the sn-1 position of sn-glycerol 3-phosphate to form 1-acyl-sn-glycerol 3-phosphate (lysophosphatidic acid or LPA). Third, the enzyme 1-acyl-sn-glycerol-3-phosphate acyltransferase converts LPA into phosphatidic acid (PA or 1,2-diacyl-sn-glycerol 3-phosphate) by esterifying an acyl-group to the sn-2 position of the glycerol backbone. PA is then transferred to the inner mitochondrial membrane to continue cardiolipin synthesis. Fourth, magnesium-dependent phosphatidate cytidylyltransferase catalyzes the conversion of PA into CDP-diacylglycerol. Fifth, CDP-diacylglycerol--glycerol-3-phosphate 3-phosphatidyltransferase synthesizes phosphatidylglycerophosphate (PGP). Sixth, phosphatidylglycerophosphatase and protein-tyrosine phosphatase dephosphorylates PGP to form phosphatidylglycerol (PG). Last, cardiolipin synthase catalyzes the synthesis of cardiolipin by transferring a phosphatidyl group from a second CDP-diacylglycerol to PG. It requires a divalent metal cation cofactor.

References
PMID 15057822, PMID 22673903, PMID 15489334, PMID 15632090